Peptidoglycan biosynthesis in Lactobacillus delbrueckii subsp. delbrueckii
Subsystem of Lactobacillus delbrueckii subsp. delbrueckii strain TUA4408L (Tjmoutinho/Lactobacillus), a genome-scale metabolic model of Lactobacillus delbrueckii subsp. delbrueckii. It holds 7 reactions and 6 genes.
The model file names no subsystems; reactions are grouped by the subsystem or pathway that their identifiers have in BiGG, VMH, KEGG or MetaCyc, so a group may be only a fragment of its pathway.

1. UDP-N-acetylmuramoyl-L-alanyl-D-glutamate:L-lysine gamma-ligase (ADP-forming) (rxn02009_c), EC 6.3.2.7
   ATP + L-Lysine + UDP-N-acetylmuramoyl-L-alanyl-D-glutamate ⇌ ADP + Phosphate + H+ + UDP-N-acetylmuramoyl-L-alanyl-D-glutamyl-L-lysine  (cytosol)
   Genes: 83684_._7_._peg_._371

2. Undecaprenyl-diphosphate phosphohydrolase (rxn03901_c), EC 3.6.1.27
   H2O + Bactoprenyl diphosphate → Phosphate + 2 H+ + Undecaprenylphosphate  (cytosol)
   Genes: 83684_._7_._peg_._1617 or 83684_._7_._peg_._424

3. UDPMurAc(oyl-L-Ala-D-gamma-Glu-L-Lys-D-Ala-D-Ala):undecaprenyl-phosphate phospho-N-acetylmuramoyl-pentapeptide-transferase (rxn03903_c), EC 2.7.8.13
   Undecaprenylphosphate + UDPMurAc(oyl-L-Ala-D-gamma-Glu-L-Lys-D-Ala-D-Ala) ⇌ UMP + MurAc(oyl-L-Ala-D-gamma-Glu-L-Lys-D-Ala-D-Ala)-diphospho- undecaprenol  (cytosol)
   Genes: 83684_._7_._peg_._1756

4. UDP-N-acetylmuramoyl-L-alanyl-gamma-D-glutamyl-meso-2,6-diaminopimeloyl-D-alanyl-D-alanine:undecaprenyl-phosphate phospho-N-acetylmuramoyl-pentapeptide-transferase (rxn03904_c), EC 2.7.8.13
   Undecaprenylphosphate + UDP-N-acetylmuramoyl-L-alanyl-D-glutamyl-6-carboxy-L-lysyl-D-alanyl- D-alanine ⇌ UMP + Undecaprenyl-diphospho-N-acetylmuramoyl-L-alanyl-D-glutamyl-meso-2-6-diaminopimeloyl-D-alanyl-D-alanine  (cytosol)
   Genes: 83684_._7_._peg_._1756

5. UDP-N-acetyl-D-glucosamine:undecaprenyl-diphospho-N-acetylmuramoyl-L-alanyl-gamma-D-glutamyl-meso-2,6-diaminopimeloyl-D-alanyl-D-alanine 4-beta-N-acetylglucosaminlytransferase (rxn03408_c), EC 2.4.1.227
   UDP-N-acetylglucosamine + Undecaprenyl-diphospho-N-acetylmuramoyl-L-alanyl-D-glutamyl-meso-2-6-diaminopimeloyl-D-alanyl-D-alanine ⇌ UDP + Undecaprenyl-diphospho-N-acetylmuramoyl--N-acetylglucosamine-L-ala-D-glu-meso-2-6-diaminopimeloyl-D-ala-D-ala  (cytosol)
   Genes: 83684_._7_._peg_._1758

6. UDP-N-acetyl-D-glucosamine:N-acetyl-alpha-D-muramyl(oyl-L-Ala-gamma-D-Glu-L-Lys-D-Ala-D-Ala)-diphosphoundecaprenol 4-beta-N-acetylglucosaminlytransferase (rxn03933_c), EC 2.4.1.227
   UDP-N-acetylglucosamine + MurAc(oyl-L-Ala-D-gamma-Glu-L-Lys-D-Ala-D-Ala)-diphospho- undecaprenol ⇌ UDP + Undecaprenyl-diphospho-N-acetylmuramoyl-(N-acetylglucosamine)-L-alanyl-gamma-D-glutamyl-L-lysyl-D-alanyl-D-alanine  (cytosol)
   Genes: 83684_._7_._peg_._1758

7. Undecaprenyl-diphospho-N-acetylmuramoyl-(N-acetylglucosamine)-L-alanyl-gamma-D-glutamyl-L-lysyl-D-alanyl-D-alanine:ammonia ligase (ADP-forming) (rxn03407_c), EC 6.3.5.-
   ATP + NH3 + Undecaprenyl-diphospho-N-acetylmuramoyl-(N-acetylglucosamine)-L-alanyl-gamma-D-glutamyl-L-lysyl-D-alanyl-D-alanine → ADP + Phosphate + H+ + Undecaprenyl-diphospho-N-acetylmuramoyl-(N-acetylglucosamine)-L-alanyl-D-isoglutaminyl-L-lysyl-D-alanyl-D-alanine  (cytosol)
   Genes: 83684_._7_._peg_._365

Genes: 83684_._7_._peg_._1758, 83684_._7_._peg_._1756, 83684_._7_._peg_._371, 83684_._7_._peg_._365, 83684_._7_._peg_._1617, 83684_._7_._peg_._424